# Metabolic pathways - Isoptericola dokdonensis (part 7 of 7)
KEGG pathway ido01100
Organism: Isoptericola dokdonensis (Prokaryotes > Bacteria > Actinomycetota > Isoptericola)
Derived from the reference map by orthology, which does not show that the pathway is active here.

[Further reactions]
* Glycerone <=> Glycerone phosphate. Phosphoenolpyruvate + Glycerone <=> Pyruvate + Glycerone phosphate (R01012, EC 2.7.1.121). Catalysed by phosphoenolpyruvate---glycerone phosphotransferase subunit DhaK: dhaK (I598_1093); phosphoenolpyruvate---glycerone phosphotransferase subunit DhaL: dhaL (I598_1092); phosphoenolpyruvate---glycerone phosphotransferase subunit DhaM: dhaM (I598_1091).
* 3,4-Dihydroxymandelaldehyde <=> 3,4-Dihydroxyphenylethyleneglycol. 3,4-Dihydroxyphenylethyleneglycol + NAD+ <=> 3,4-Dihydroxymandelaldehyde + NADH + H+ (R04880, EC 1.1.1.1). Catalysed by alcohol dehydrogenase, propanol-preferring: adh_1, adh_2.
* L-Glutamate 5-semialdehyde <=> L-Glutamate. L-Glutamate 5-semialdehyde + NAD+ + H2O <=> L-Glutamate + NADH + H+ (R00245, EC 1.2.1.88). Catalysed by RHH-type transcriptional regulator, proline utilization regulon repressor / proline dehydrogenase / delta 1-pyrroline-5-carboxylate dehydrogenase: putA.
* 3'-Phosphoadenylyl sulfate <=> Adenylyl sulfate. 3'-Phosphoadenylyl sulfate + H2O <=> Adenylyl sulfate + Orthophosphate (R00508, EC 3.1.3.7). Catalysed by 3'(2'), 5'-bisphosphate nucleotidase: cysQ (I598_3346).
* D-Galactose <=> D-Tagatose (R13545, EC 5.3.1.4). Catalysed by L-arabinose isomerase: araA.
* UDP-L-arabinose <=> UDP-L-arabinofuranose (R09009, EC 5.4.99.9). Catalysed by UDP-galactopyranose mutase: glf.
* Arabinan <=> L-Arabinose. Arabinan + H2O <=> Arabinan + L-Arabinose (R01762, EC 3.2.1.55). Catalysed by alpha-L-arabinofuranosidase: abfA (I598_1460), abf2 (I598_2575).
* Raffinose <=> Sucrose. Raffinose + H2O <=> D-Galactose + Sucrose (R01103, EC 3.2.1.22). Catalysed by alpha-galactosidase: rafA (I598_3475).
* Melibiose <=> D-Glucose. Melibiose + H2O <=> D-Galactose + D-Glucose (R01101, EC 3.2.1.22). Catalysed by alpha-galactosidase: rafA.
* D-Gal alpha 1->6D-Gal alpha 1->6D-Glucose <=> D-Galactose. D-Gal alpha 1->6D-Gal alpha 1->6D-Glucose + H2O <=> D-Galactose + Melibiose (R05549, EC 3.2.1.22). Catalysed by alpha-galactosidase: rafA.
* Raffinose <=> Stachyose. Stachyose + H2O <=> Raffinose + D-Galactose (R03634, EC 3.2.1.22). Catalysed by alpha-galactosidase: rafA.
* sn-Glycerol 3-phosphate <=> Glycerol. sn-Glycerol 3-phosphate + H2O <=> Glycerol + Orthophosphate (R00841, EC 3.1.3.21). Catalysed by glycerol-1-phosphatase: yutF (I598_0911).
* sn-Glycerol 3-phosphate <=> Glycerone phosphate. sn-Glycerol 3-phosphate + NAD+ <=> Glycerone phosphate + NADH + H+ (R00842, EC 1.1.1.94). Catalysed by glycerol-3-phosphate dehydrogenase (NAD(P)+): gpsA (I598_0122).
* sn-Glycerol 3-phosphate <=> Glycerone phosphate. sn-Glycerol 3-phosphate + NADP+ <=> Glycerone phosphate + NADPH + H+ (R00844, EC 1.1.1.94). Catalysed by glycerol-3-phosphate dehydrogenase (NAD(P)+): gpsA.
* sn-Glycerol 3-phosphate <=> Glycerol. ATP + Glycerol <=> ADP + sn-Glycerol 3-phosphate (R00847, EC 2.7.1.30). Catalysed by glycerol kinase: glpK (I598_1761).
* sn-Glycerol 3-phosphate <=> Glycerone phosphate. sn-Glycerol 3-phosphate + FAD <=> Glycerone phosphate + FADH2 (R00848, EC 1.1.5.3). Catalysed by glycerol-3-phosphate dehydrogenase: glpD (I598_1759).
* 1,2-Diacyl-sn-glycerol <=> Phosphatidate. ATP + 1,2-Diacyl-sn-glycerol <=> ADP + Phosphatidate (R02240, EC 2.7.1.107). Catalysed by diacylglycerol kinase (ATP): dagK_1 (I598_0647).
* N-Acetyl-D-glucosamine 6-phosphate <=> D-Glucosamine 6-phosphate. N-Acetyl-D-glucosamine 6-phosphate + H2O <=> D-Glucosamine 6-phosphate + Acetate (R02059, EC 3.5.1.25). Catalysed by N-acetylglucosamine-6-phosphate deacetylase: nagA (I598_3434).
* Lactosylceramide <=> Globotriaosylceramide. H2O + Globotriaosylceramide <=> D-Galactose + Lactosylceramide (R05961, EC 3.2.1.22). Catalysed by alpha-galactosidase: rafA.
* Globotriaosylceramide <=> Globoside. H2O + Globoside <=> N-Acetyl-D-galactosamine + Globotriaosylceramide (R05963, EC 3.2.1.52). Catalysed by hexosaminidase: exo_I, I598_3165.
* GM3 <=> GM2. GM2 + H2O <=> GM3 + N-Acetyl-D-galactosamine (R06004, EC 3.2.1.52). Catalysed by hexosaminidase: exo_I, I598_3165.
* Pectate <=> 4-(4-Deoxy-alpha-D-gluc-4-enuronosyl)-D-galacturonate. Pectate <=> 4-(4-Deoxy-alpha-D-gluc-4-enuronosyl)-D-galacturonate + Pectate (R02361, EC 4.2.2.2, 4.2.2.9). Catalysed by pectate lyase: pelA_2, pelA_3, pelA_1 (I598_2089), pel_1 (I598_2468), pel_2 (I598_2471); pectate disaccharide-lyase: pelX (I598_2859).
* 5-Dehydro-4-deoxy-D-glucuronate <=> (4S)-4,6-Dihydroxy-2,5-dioxohexanoate (R04383, EC 5.3.1.17). Catalysed by 4-deoxy-L-threo-5-hexosulose-uronate ketol-isomerase: kduI1 (I598_2660).
* CDP-diacylglycerol <=> Phosphatidylglycerophosphate. CDP-diacylglycerol + sn-Glycerol 3-phosphate <=> CMP + Phosphatidylglycerophosphate (R01801, EC 2.7.8.5). Catalysed by CDP-diacylglycerol---glycerol-3-phosphate 3-phosphatidyltransferase: pgsA2 (I598_1020).
* CDP-diacylglycerol + Phosphatidylglycerol <=> Cardiolipin. Phosphatidylglycerol + CDP-diacylglycerol <=> Cardiolipin + CMP (R02030, EC 2.7.8.41). Catalysed by cardiolipin synthase (CMP-forming): pgsA_2 (I598_0611).
* Cardiolipin <=> Phosphatidylglycerol. 2 Phosphatidylglycerol <=> Cardiolipin + Glycerol (R07390, EC 2.7.8.-). Catalysed by cardiolipin synthase A/B: clsA (I598_0619).
* D-Glucose 6-phosphate <=> D-Glucose. ATP + D-Glucose <=> ADP + D-Glucose 6-phosphate (R00299, EC 2.7.1.2). Catalysed by glucokinase: glkA, nanK.
* D-Glucose 6-phosphate <=> D-Fructose 6-phosphate (R00771, EC 5.3.1.9). Catalysed by glucose-6-phosphate isomerase: pgi.
* D-Glucose 6-phosphate <=> 1D-myo-Inositol 3-phosphate (R07324, EC 5.5.1.4). Catalysed by myo-inositol-1-phosphate synthase: I598_2274, ino1 (I598_2526).
* Lactosylceramide sulfate <=> Gangliotriaosylceramide-II3 sulfate. Gangliotriaosylceramide-II3 sulfate + H2O <=> Lactosylceramide sulfate + N-Acetyl-D-galactosamine (R12963, EC 3.2.1.52). Catalysed by hexosaminidase: exo_I, I598_3165.
* Glutathione <=> Cys-Gly. Glutathione + H2O <=> Cys-Gly + L-Glutamate (R00494, EC 3.4.19.13). Catalysed by gamma-glutamyltranspeptidase / glutathione hydrolase: ggt (I598_2427), ywrD (I598_3355).
* Cys-Gly <=> Glycine + L-Cysteine. Cys-Gly + H2O <=> L-Cysteine + Glycine (R00899, EC 3.4.11.1, 3.4.11.2). Catalysed by leucyl aminopeptidase: pepA (I598_0358); aminopeptidase N: pepN (I598_1158).
* Glutathione <=> (5-L-Glutamyl)-L-amino acid. Glutathione + L-Amino acid <=> Cys-Gly + (5-L-Glutamyl)-L-amino acid (R01262, EC 2.3.2.2). Catalysed by gamma-glutamyltranspeptidase / glutathione hydrolase: ggt, ywrD.
* R-S-Glutathione <=> R-S-Cysteinylglycine. R-S-Glutathione + H2O <=> R-S-Cysteinylglycine + L-Glutamate (R03916, EC 2.3.2.2). Catalysed by gamma-glutamyltranspeptidase / glutathione hydrolase: ggt, ywrD.
* R-S-Cysteinylglycine <=> S-Substituted L-cysteine. R-S-Cysteinylglycine + H2O <=> S-Substituted L-cysteine + Glycine (R04951, EC 3.4.11.1, 3.4.11.2). Catalysed by leucyl aminopeptidase: pepA; aminopeptidase N: pepN.
* Glutathione disulfide <=> Glutathione. Hydrogen peroxide + 2 Glutathione <=> Glutathione disulfide + 2 H2O (R00274, EC 1.11.1.9). Catalysed by glutathione peroxidase: gpx1 (I598_1591).
* 4-Hydroxy-2-oxoglutarate <=> Glyoxylate. 4-Hydroxy-2-oxoglutarate <=> Pyruvate + Glyoxylate (R00470, EC 4.1.3.42). Catalysed by 2-dehydro-3-deoxyphosphogluconate aldolase / (4S)-4-hydroxy-2-oxoglutarate aldolase: eda.
* ITP <=> IMP. ITP + H2O <=> IMP + Diphosphate (R00720, EC 3.6.1.66). Catalysed by XTP/dITP diphosphohydrolase: rdgB.
* ITP <=> IDP. ATP + IDP <=> ADP + ITP (R00722, EC 2.7.4.6). Catalysed by nucleoside-diphosphate kinase: ndkA.
* Ethanol <=> Acetaldehyde. Ethanol + NAD+ <=> Acetaldehyde + NADH + H+ (R00754, EC 1.1.1.1). Catalysed by alcohol dehydrogenase, propanol-preferring: adh_1, adh_2.
* Dolichyl phosphate D-mannose <=> GDP-mannose + Dolichyl phosphate. GDP-mannose + Dolichyl phosphate <=> GDP + Dolichyl phosphate D-mannose (R01009, EC 2.4.1.83). Catalysed by dolichol-phosphate mannosyltransferase: I598_0643, arnC_2 (I598_3191).
* D-Ribose <=> D-Ribose 5-phosphate. ATP + D-Ribose <=> ADP + D-Ribose 5-phosphate (R01051, EC 2.7.1.15). Catalysed by ribokinase: rbsK_2 (I598_2229).
* 1,4-beta-D-Xylan <=> D-Xylose. D-Xylose + 1,4-beta-D-Xylan <=> 1,4-beta-D-Xylan + H2O (R01433, EC 3.2.1.37). Catalysed by xylan 1,4-beta-xylosidase: xynB_1 (I598_1840).
* D-Xylose <=> D-Xylulose (R01432, EC 5.3.1.5). Catalysed by xylose isomerase: xylA.
* D-Xylose <=> Xylitol. Xylitol + Oxygen <=> D-Xylose + Hydrogen peroxide (R07152, EC 1.1.3.41). Catalysed by alditol oxidase: xyoA (I598_2577).
* Deoxycytidine <=> dCMP. dCMP + H2O <=> Deoxycytidine + Orthophosphate (R01664, EC 3.1.3.5, 3.1.3.-). Catalysed by 5'-nucleotidase: cel5A, yhcR; 5'-nucleotidase: nagD; pyrimidine 5'-nucleotidase: yjjG.
* Pyridoxal <=> Pyridoxamine. Pyridoxamine + H2O + Oxygen <=> Pyridoxal + Ammonia + Hydrogen peroxide (R01710, EC 1.4.3.5). Catalysed by pyridoxamine 5'-phosphate oxidase: phzG.
* Pyridoxal <=> Pyridoxine. Pyridoxine + Oxygen <=> Pyridoxal + Hydrogen peroxide (R01711, EC 1.4.3.5). Catalysed by pyridoxamine 5'-phosphate oxidase: phzG.
* (R)-S-Lactoylglutathione <=> (R)-Lactate. (R)-S-Lactoylglutathione + H2O <=> Glutathione + (R)-Lactate (R01736, EC 3.1.2.6). Catalysed by hydroxyacylglutathione hydrolase: I598_0548.
* O-Acetyl-L-homoserine <=> L-Homoserine. Acetyl-CoA + L-Homoserine <=> CoA + O-Acetyl-L-homoserine (R01776, EC 2.3.1.31). Catalysed by homoserine O-acetyltransferase/O-succinyltransferase: metX.
* O-Acetyl-L-homoserine <=> L-Homocysteine. O-Acetyl-L-homoserine + Thiosulfate + Thioredoxin + H+ <=> L-Homocysteine + Sulfite + Thioredoxin disulfide + Acetate (R02026). Catalysed by cystathionine gamma-synthase: metB.
* Nicotinamide-beta-riboside <=> Nicotinamide. Nicotinamide-beta-riboside + Orthophosphate <=> Nicotinamide + alpha-D-Ribose 1-phosphate (R02294, EC 2.4.2.1). Catalysed by purine-nucleoside phosphorylase: punA.
* Nicotinamide-beta-riboside <=> Nicotinamide D-ribonucleotide. Nicotinamide D-ribonucleotide + H2O <=> Nicotinamide-beta-riboside + Orthophosphate (R02323, EC 3.1.3.5). Catalysed by 5'-nucleotidase: cel5A, yhcR; 5'-nucleotidase: nagD.
* Nicotinamide D-ribonucleotide <=> NAD+. NAD+ + H2O <=> AMP + Nicotinamide D-ribonucleotide (R00103, EC 3.6.1.22). Catalysed by NAD+ diphosphatase: nudC_1.
* Nicotinamide D-ribonucleotide <=> NAD+. ATP + Nicotinamide D-ribonucleotide <=> Diphosphate + NAD+ (R00137, EC 2.7.7.18). Catalysed by nicotinate-nucleotide adenylyltransferase: nadD.
* Nicotinamide D-ribonucleotide <=> Nicotinate D-ribonucleotide. Nicotinamide D-ribonucleotide + H2O <=> Nicotinate D-ribonucleotide + Ammonia (R02322, EC 3.5.1.42). Catalysed by nicotinamide-nucleotide amidase: cinA (I598_1019).
* L-Rhamnose <=> L-Rhamnulose (R02437, EC 5.3.1.14). Catalysed by L-rhamnose isomerase / sugar isomerase: I598_0880.
* L-Rhamnulose <=> L-Rhamnulose 1-phosphate. ATP + L-Rhamnulose <=> ADP + L-Rhamnulose 1-phosphate (R03014, EC 2.7.1.5). Catalysed by rhamnulokinase: rhaB.
* Deoxycytidine <=> Deoxyuridine. Deoxycytidine + H2O <=> Deoxyuridine + Ammonia (R02485, EC 3.5.4.5). Catalysed by cytidine deaminase: cdd.
* Deoxyuridine <=> dUMP. ATP + Deoxyuridine <=> ADP + dUMP (R02099, EC 2.7.1.21). Catalysed by thymidine kinase: tdk_1, tdk_2, tdk_3.
* Deoxyuridine <=> dUMP. dUMP + H2O <=> Deoxyuridine + Orthophosphate (R02102, EC 3.1.3.5, 3.1.3.-). Catalysed by 5'-nucleotidase: cel5A, yhcR; 5'-nucleotidase: nagD; pyrimidine 5'-nucleotidase: yjjG.
* Deoxyuridine <=> Uracil. Deoxyuridine + Orthophosphate <=> Uracil + 2-Deoxy-D-ribose 1-phosphate (R02484, EC 2.4.2.4, 2.4.2.1). Catalysed by thymidine phosphorylase: pdp; purine-nucleoside phosphorylase: punA.
* beta-D-Fructose 6-phosphate <=> alpha-D-Glucose 6-phosphate. alpha-D-Glucose 6-phosphate <=> beta-D-Fructose 6-phosphate (R02740, EC 5.3.1.9). Catalysed by glucose-6-phosphate isomerase: pgi.
* 2-Deoxy-D-ribose 5-phosphate <=> D-Glyceraldehyde 3-phosphate. 2-Deoxy-D-ribose 5-phosphate <=> D-Glyceraldehyde 3-phosphate + Acetaldehyde (R01066, EC 4.1.2.4). Catalysed by deoxyribose-phosphate aldolase: deoC (I598_1318).
* 2-Deoxy-D-ribose 5-phosphate <=> Deoxyribose. 2-Deoxy-D-ribose 5-phosphate + ADP <=> Deoxyribose + ATP (R02750, EC 2.7.1.15). Catalysed by ribokinase: rbsK_2.
* 3-Oxoacyl-[acyl-carrier protein] <=> (3R)-3-Hydroxyacyl-[acyl-carrier protein]. (3R)-3-Hydroxyacyl-[acyl-carrier protein] + NADP+ <=> 3-Oxoacyl-[acyl-carrier protein] + NADPH + H+ (R02767, EC 1.1.1.100). Catalysed by 3-oxoacyl-[acyl-carrier protein] reductase: novJ, actIII, fabG_4, ywfH.
* UDP-N-acetylmuramoyl-L-alanine <=> UDP-N-acetylmuramoyl-L-alanyl-D-glutamate. ATP + UDP-N-acetylmuramoyl-L-alanine + D-Glutamate <=> ADP + Orthophosphate + UDP-N-acetylmuramoyl-L-alanyl-D-glutamate (R02783, EC 6.3.2.9). Catalysed by UDP-N-acetylmuramoylalanine--D-glutamate ligase: murD (I598_0970).
* UDP-N-acetylmuramoyl-L-alanyl-gamma-D-glutamyl-L-lysine <=> UDPMurNAc(oyl-L-Ala-D-gamma-Glu-L-Lys-D-Ala-D-Ala). ATP + UDP-N-acetylmuramoyl-L-alanyl-gamma-D-glutamyl-L-lysine + D-Alanyl-D-alanine <=> ADP + Orthophosphate + UDPMurNAc(oyl-L-Ala-D-gamma-Glu-L-Lys-D-Ala-D-Ala) (R04573, EC 6.3.2.10). Catalysed by UDP-N-acetylmuramoyl-tripeptide--D-alanyl-D-alanine ligase: murF.
* UDPMurNAc(oyl-L-Ala-D-gamma-Glu-L-Lys-D-Ala-D-Ala) <=> MurAc(oyl-L-Ala-D-gamma-Glu-L-Lys-D-Ala-D-Ala)-diphospho-undecaprenol. UDPMurNAc(oyl-L-Ala-D-gamma-Glu-L-Lys-D-Ala-D-Ala) + di-trans,poly-cis-Undecaprenyl phosphate <=> UMP + MurAc(oyl-L-Ala-D-gamma-Glu-L-Lys-D-Ala-D-Ala)-diphospho-undecaprenol (R05629, EC 2.7.8.13). Catalysed by phospho-N-acetylmuramoyl-pentapeptide-transferase: mraY.
* MurAc(oyl-L-Ala-D-gamma-Glu-L-Lys-D-Ala-D-Ala)-diphospho-undecaprenol <=> Undecaprenyl-diphospho-N-acetylmuramoyl-(N-acetylglucosamine)-L-alanyl-gamma-D-glutamyl-L-lysyl-D-alanyl-D-alanine. MurAc(oyl-L-Ala-D-gamma-Glu-L-Lys-D-Ala-D-Ala)-diphospho-undecaprenol + UDP-N-acetyl-alpha-D-glucosamine <=> Undecaprenyl-diphospho-N-acetylmuramoyl-(N-acetylglucosamine)-L-alanyl-gamma-D-glutamyl-L-lysyl-D-alanyl-D-alanine + UDP (R05662, EC 2.4.1.227). Catalysed by UDP-N-acetylglucosamine--N-acetylmuramyl-(pentapeptide) pyrophosphoryl-undecaprenol N-acetylglucosamine transferase: murG.
* XTP <=> Xanthosine 5'-phosphate. XTP + H2O <=> Xanthosine 5'-phosphate + Diphosphate (R02720, EC 3.6.1.66). Catalysed by XTP/dITP diphosphohydrolase: rdgB.
* Pantetheine <=> Pantetheine 4'-phosphate. ATP + Pantetheine <=> ADP + Pantetheine 4'-phosphate (R02971, EC 2.7.1.33). Catalysed by type I pantothenate kinase: coaA.
* 3-Mercaptolactate <=> Mercaptopyruvate. 3-Mercaptolactate + NAD+ <=> Mercaptopyruvate + NADH + H+ (R03104, EC 1.1.1.27). Catalysed by L-lactate dehydrogenase: ldh2.
* UDP-N-acetylmuramoyl-L-alanine <=> UDP-N-acetylmuramate. ATP + UDP-N-acetylmuramate + L-Alanine <=> ADP + Orthophosphate + UDP-N-acetylmuramoyl-L-alanine (R03193, EC 6.3.2.8). Catalysed by UDP-N-acetylmuramate--alanine ligase: murC (I598_0967).
* O-Acetyl-L-homoserine <=> L-Cystathionine. O-Acetyl-L-homoserine + L-Cysteine <=> L-Cystathionine + Acetate (R03217, EC 2.5.1.48). Catalysed by cystathionine gamma-synthase: metB.
* Carbamate <=> Carbamoyl phosphate. ATP + Carbamate <=> ADP + Carbamoyl phosphate (R01395, EC 6.3.5.5). Catalysed by carbamoyl-phosphate synthase large subunit: carB_1, carB_2; carbamoyl-phosphate synthase small subunit: carA.
* D-Allose 6-phosphate <=> D-Allulose 6-phosphate (R09030, EC 5.3.1.6). Catalysed by ribose 5-phosphate isomerase B: rpiB.
* L-Selenocysteine <=> L-Alanine + Hydrogen selenide. L-Selenocysteine + Reduced acceptor <=> Hydrogen selenide + L-Alanine + Acceptor (R03599, EC 4.4.1.16). Catalysed by cysteine desulfurase / selenocysteine lyase: csd (I598_0891).
* Phylloquinone <=> Phylloquinol. Phylloquinone + NADH + H+ <=> Phylloquinol + NAD+ (R03816, EC 1.6.5.2). Catalysed by NAD(P)H dehydrogenase (quinone): azoB_2.
* Glutaminyl-tRNA <=> L-Glutamyl-tRNA(Gln). Glutaminyl-tRNA + L-Glutamate + Orthophosphate + ADP <=> L-Glutamyl-tRNA(Gln) + L-Glutamine + ATP + H2O (R03905, EC 6.3.5.7). Catalysed by aspartyl-tRNA(Asn)/glutamyl-tRNA(Gln) amidotransferase subunit A: gatA (I598_0045); aspartyl-tRNA(Asn)/glutamyl-tRNA(Gln) amidotransferase subunit B: gatB (I598_0046); aspartyl-tRNA(Asn)/glutamyl-tRNA(Gln) amidotransferase subunit C: gatC (I598_0044).
* Globoside <=> alpha-D-Galactosyl-(1->4)-beta-D-galactosyl-(1->4)-beta-D-glucosyl-(1<->1)-ceramide. alpha-D-Galactosyl-(1->4)-beta-D-galactosyl-(1->4)-beta-D-glucosyl-(1<->1)-ceramide + N-Acetyl-D-galactosamine <=> Globoside + H2O (R04184, EC 3.2.1.52). Catalysed by hexosaminidase: exo_I, I598_3165.
* alpha-D-Galactosyl-(1->4)-beta-D-galactosyl-(1->4)-beta-D-glucosyl-(1<->1)-ceramide <=> Lactosylceramide. alpha-D-Galactosyl-(1->4)-beta-D-galactosyl-(1->4)-beta-D-glucosyl-(1<->1)-ceramide + H2O <=> D-Galactose + Lactosylceramide (R03618, EC 3.2.1.22). Catalysed by alpha-galactosidase: rafA.
* 2-Methylbut-2-enoyl-CoA <=> (S)-2-Methylbutanoyl-CoA. (S)-2-Methylbutanoyl-CoA + Acceptor <=> 2-Methylbut-2-enoyl-CoA + Reduced acceptor (R03172, EC 1.3.8.5, 1.3.8.7). Catalysed by acyl-CoA dehydrogenase: bbsG; short-chain 2-methylacyl-CoA dehydrogenase: acdA.
* N-Acetyl-D-galactosaminyl-(N-acetylneuraminyl)-D-galactosyl-D-glucosylceramide <=> GM3. N-Acetyl-D-galactosaminyl-(N-acetylneuraminyl)-D-galactosyl-D-glucosylceramide + H2O <=> GM3 + N-Acetyl-D-galactosamine (R04586, EC 3.2.1.52). Catalysed by hexosaminidase: exo_I, I598_3165.
* Cortolone <=> Tetrahydrocortisone. Cortolone + NAD+ <=> Tetrahydrocortisone + NADH + H+ (R04831, EC 1.1.1.53). Catalysed by 3alpha(or 20beta)-hydroxysteroid dehydrogenase: fabG3 (I598_0831).
* Cortol <=> Urocortisol. Cortol + NAD+ <=> Urocortisol + NADH + H+ (R04834, EC 1.1.1.53). Catalysed by 3alpha(or 20beta)-hydroxysteroid dehydrogenase: fabG3.
* Pregnanediol <=> Pregnanolone. Pregnanediol + NAD+ <=> Pregnanolone + NADH + H+ (R04847, EC 1.1.1.53). Catalysed by 3alpha(or 20beta)-hydroxysteroid dehydrogenase: fabG3.
* Phenylpropanoate <=> cis-3-(Carboxy-ethyl)-3,5-cyclo-hexadiene-1,2-diol. Phenylpropanoate + Oxygen + NADH + H+ <=> cis-3-(Carboxy-ethyl)-3,5-cyclo-hexadiene-1,2-diol + NAD+ (R06782, EC 1.14.12.19). Catalysed by 3-phenylpropionate/trans-cinnamate dioxygenase ferredoxin reductase component: thcD; 3-phenylpropionate/trans-cinnamate dioxygenase ferredoxin component: todB.
* L-Selenocysteine <=> L-Selenocystathionine. O-Phosphorylhomoserine + L-Selenocysteine <=> L-Selenocystathionine + Orthophosphate (R04944, EC 2.5.1.48). Catalysed by cystathionine gamma-synthase: metB.
* L-Selenocystathionine <=> Selenohomocysteine. L-Selenocystathionine + H2O <=> Selenohomocysteine + Ammonia + Pyruvate (R04941, EC 4.4.1.13). Catalysed by cysteine-S-conjugate beta-lyase: patB.
* Selenohomocysteine <=> L-Selenomethionine. Selenohomocysteine + 5-Methyltetrahydropteroyltri-L-glutamate <=> L-Selenomethionine + Tetrahydropteroyltri-L-glutamate (R09365, EC 2.1.1.13, 2.1.1.14). Catalysed by 5-methyltetrahydrofolate--homocysteine methyltransferase: metH; 5-methyltetrahydropteroyltriglutamate--homocysteine methyltransferase: metE, I598_2619.
* L-Selenomethionine <=> Selenomethionyl-tRNA(Met). ATP + L-Selenomethionine + tRNA(Met) <=> AMP + Diphosphate + Selenomethionyl-tRNA(Met) (R04773, EC 6.1.1.10). Catalysed by methionyl-tRNA synthetase: metG (I598_3169).
* L-Selenocysteine <=> L-Selenocystathionine. O-Succinyl-L-homoserine + L-Selenocysteine <=> L-Selenocystathionine + Succinate (R04946, EC 2.5.1.48). Catalysed by cystathionine gamma-synthase: metB.
* GA2 <=> Lactosylceramide. GA2 + H2O <=> Lactosylceramide + N-Acetyl-D-galactosamine (R03492, EC 3.2.1.52). Catalysed by hexosaminidase: exo_I, I598_3165.
* trans-3-Chloroallyl aldehyde <=> trans-3-Chloro-2-propene-1-ol. trans-3-Chloro-2-propene-1-ol + NAD+ <=> trans-3-Chloroallyl aldehyde + NADH + H+ (R05233, EC 1.1.1.1). Catalysed by alcohol dehydrogenase, propanol-preferring: adh_1, adh_2.
* cis-3-Chloroallyl aldehyde <=> cis-3-Chloro-2-propene-1-ol. cis-3-Chloro-2-propene-1-ol + NAD+ <=> cis-3-Chloroallyl aldehyde + NADH + H+ (R05234, EC 1.1.1.1). Catalysed by alcohol dehydrogenase, propanol-preferring: adh_1, adh_2.
* 4-Chlorocatechol <=> 5-Chloro-2-hydroxymuconic semialdehyde. 4-Chlorocatechol + Oxygen <=> 5-Chloro-2-hydroxymuconic semialdehyde (R05406, EC 1.13.11.2). Catalysed by catechol 2,3-dioxygenase: catE.
* D-Galactarate <=> 5-Dehydro-4-deoxy-D-glucarate. D-Galactarate <=> 5-Dehydro-4-deoxy-D-glucarate + H2O (R05608, EC 4.2.1.42). Catalysed by L-talarate/galactarate dehydratase: mdlA (I598_2363).
* L-Allothreonine <=> Glycine. L-Allothreonine <=> Glycine + Acetaldehyde (R06171, EC 4.1.2.48). Catalysed by threonine aldolase: ltaE.
* (R)-Lipoate <=> Lipoyl-AMP. ATP + (R)-Lipoate <=> Diphosphate + Lipoyl-AMP (R07770, EC 6.3.1.20). Catalysed by lipoate---protein ligase: lplA.
* Linamarin <=> Acetone cyanohydrin. Linamarin + H2O <=> Acetone cyanohydrin + beta-D-Glucose (R10040, EC 3.2.1.21). Catalysed by beta-glucosidase: apy, bglB_1, bglX_1, bglB_2, bglB_3, xyl3A; beta-glucosidase: bglB_4, I598_3450.
* (S)-2-Aminobutanoate <=> 2-Oxobutanoate. (S)-2-Aminobutanoate + 2-Oxoglutarate <=> 2-Oxobutanoate + L-Glutamate (R10991, EC 2.6.1.42). Catalysed by branched-chain amino acid aminotransferase: ilvE, dat.
* (R)-Lipoate <=> Enzyme N6-(lipoyl)lysine. ATP + (R)-Lipoate + [Lipoyl-carrier protein]-L-lysine <=> Protein N6-(lipoyl)lysine + AMP + Diphosphate (R11143, EC 6.3.1.20). Catalysed by lipoate---protein ligase: lplA.
* Triacylated phosphatidyl-myo-inositol tetramannoside <=> Triacylated phosphatidyl-myo-inositol pentamannoside. beta-D-Mannosylphosphodecaprenol + Triacylated phosphatidyl-myo-inositol tetramannoside <=> Decaprenol phosphate + Triacylated phosphatidyl-myo-inositol pentamannoside (R11997, EC 2.4.1.-). Catalysed by alpha-1,2-mannosyltransferase: I598_3220.
* (R)-Lipoate <=> Lipoylprotein. ATP + (R)-Lipoate + Glycine cleavage system H <=> Lipoylprotein + AMP + Diphosphate (R12433, EC 6.3.1.20). Catalysed by lipoate---protein ligase: lplA.
* Dihydrolipoate <=> Dihydrolipoyl-AMP. ATP + Dihydrolipoate <=> Dihydrolipoyl-AMP + Diphosphate (R12434). Catalysed by lipoate---protein ligase: lplA.
* Bilirubin <=> Biliverdin. Bilirubin + Oxidised coenzyme F420-(gamma-Glu)n <=> Biliverdin + Reduced coenzyme F420-(gamma-Glu)n (R12481, EC 1.3.98.-). Catalysed by F420H(2)-dependent biliverdin reductase: I598_0955.
* Daidzin <=> Daidzein. Daidzin + H2O <=> Daidzein + beta-D-Glucose (R13051, EC 3.2.1.21). Catalysed by beta-glucosidase: apy, bglB_1, bglX_1, bglB_2, bglB_3, xyl3A; beta-glucosidase: bglB_4, I598_3450.
* 2-Aminoethylphosphonate <=> Phosphonoacetaldehyde. 2-Aminoethylphosphonate + Oxygen + H2O <=> Phosphonoacetaldehyde + Ammonia + Hydrogen peroxide (R13389, EC 1.5.3.27). Catalysed by 2-(methylaminoethyl)phosphonate oxidase: I598_0882.
* Acyl-[acyl-carrier protein] + Malonyl-[acyl-carrier protein] <=> 3-Oxoacyl-[acyl-carrier protein] + CO2 + Acyl-carrier protein (R02768, EC 2.3.1.179). Catalysed by 3-oxoacyl-[acyl-carrier-protein] synthase II: fabF, kasA.

[Other genes on the map]
* atpB (I598_3424): ATP synthase subunit a [K02108]
* atpF (I598_3426): ATP synthase subunit b [K02109]
* atpE (I598_3425): ATP synthase subunit c [K02110]
* atpA (I598_3428): ATP synthase subunit alpha [K02111; EC 7.1.2.2, 7.2.2.1]
* atpD (I598_3430): ATP synthase subunit beta [K02112; EC 7.1.2.2, 7.2.2.1]
* atpH (I598_3427): ATP synthase subunit delta [K02113]
* atpC (I598_3431): ATP synthase epsilon chain [K02114]
* atpG (I598_3429): ATP synthase gamma chain [K02115]
* ctaD (I598_0377): Cytochrome c oxidase subunit 1 [K02274; EC 7.1.1.9]
* ctaC (I598_0376): Cytochrome c oxidase subunit 2 precursor [K02275; EC 7.1.1.9]
* ctaE (I598_0383): Cytochrome c oxidase subunit 3 [K02276; EC 7.1.1.9]
* nagB (I598_1256): Glucosamine-6-phosphate deaminase [K02564; EC 3.5.99.6]
* ndh (I598_3234): NADH dehydrogenase [K03885; EC 1.6.5.9]
* qcrC (I598_0382): Menaquinol-cytochrome c reductase cytochrome c subunit [K03889; EC 7.1.1.8]
* aioB (I598_0381): Arsenite oxidase subunit AioB precursor [K03890; EC 7.1.1.8]
* petB (I598_0380): Cytochrome b6 [K03891; EC 7.1.1.8]
* pbpA_1 (I598_2486): Penicillin-binding protein A [K05364]
* dac (I598_3008): D-alanyl-D-alanine carboxypeptidase precursor [K07259; EC 3.4.16.4, 3.4.21.-]
* I598_2391: D-alanyl-D-alanine carboxypeptidase [K07260; EC 3.4.17.14]
* vanYB_2 (I598_2723): D-alanyl-D-alanine carboxypeptidase [K07260; EC 3.4.17.14]
* I598_3404: D-alanyl-D-alanine carboxypeptidase [K07260; EC 3.4.17.14]
* gdhB_1 (I598_0037): Quinoprotein glucose dehydrogenase B precursor [K08738]
* yihS (I598_3466): putative sugar isomerase YihS [K18479; EC 5.3.1.31]
* gutB (I598_0803): Sorbitol dehydrogenase [K22969; EC 1.1.1.47]
* ctaF (I598_0378): Cytochrome c oxidase polypeptide 4 [K27109; EC 7.1.1.9]

[Modules complete in this genome]
* Valine/isoleucine biosynthesis, pyruvate => valine / 2-oxobutanoate => isoleucine (M00019)
* Serine biosynthesis, glycerate-3P => serine (M00020)
* Cysteine biosynthesis, serine => cysteine (M00021)
* C10-C20 isoprenoid biosynthesis, bacteria (M00364)
* C10-C20 isoprenoid biosynthesis, archaea (M00365)
* Histidine biosynthesis, PRPP => histidine (M00026)
* Ornithine biosynthesis, glutamate => ornithine (M00028)
* Adenine ribonucleotide biosynthesis, IMP => ADP,ATP (M00049)
* Guanine ribonucleotide biosynthesis, IMP => GDP,GTP (M00050)
* Pyrimidine ribonucleotide biosynthesis, UMP => UDP/UTP,CDP/CTP (M00052)
* Ectoine biosynthesis, aspartate => ectoine (M00033)
* Deoxyribonucleotide biosynthesis, ADP/GDP/CDP/UDP => dATP/dGTP/dCTP/dUTP (M00053)
* beta-Oxidation, acyl-CoA synthesis (M00086)
* Glucuronate degradation, glucuronate => pyruvate + glyceraldehyde-3P (M00061)
* NADH:quinone oxidoreductase, prokaryotes (M00144)
* Succinate dehydrogenase, prokaryotes (M00149)
* Citrate cycle, first carbon oxidation, oxaloacetate => 2-oxoglutarate (M00010)
* Citrate cycle, second carbon oxidation, 2-oxoglutarate => oxaloacetate (M00011)
* Glyoxylate cycle (M00012)
* Glycolysis, core module involving three-carbon compounds (M00002)
* Pentose phosphate pathway (Pentose phosphate cycle) (M00004)
* PRPP biosynthesis, ribose-5P => PRPP (M00005)
* Pentose phosphate pathway, oxidative phase, glucose-6P => ribulose-5P (M00006)
* Glycolysis (Embden-Meyerhof pathway), glucose => pyruvate (M00001)
* NAD biosynthesis, aspartate => quinolinate => NAD (M00115)
* Pantothenate biosynthesis, valine/L-aspartate => pantothenate (M00119)
* Pentose phosphate pathway, non-oxidative phase, fructose-6P => ribose-5P (M00007)
* Citrate cycle (TCA cycle, Krebs cycle) (M00009)
* Proline biosynthesis, glutamate => proline (M00015)
* Lysine biosynthesis, succinyl-DAP pathway, aspartate => lysine (M00016)
* Methionine biosynthesis, aspartate => homoserine => methionine (M00017)
* Threonine biosynthesis, aspartate => homoserine => threonine (M00018)
* Coenzyme A biosynthesis, pantothenate => CoA (M00120)
* C5 isoprenoid biosynthesis, mevalonate pathway (M00095)
* C5 isoprenoid biosynthesis, non-mevalonate pathway (M00096)
* Cytochrome bc1 complex respiratory unit (M00151)
* Cytochrome c oxidase, prokaryotes (M00155)
* UDP-Glc biosynthesis, Glc => UDP-Glc (M00549)
* Glycine cleavage system (M00621)
* Dissimilatory nitrate reduction, nitrate => ammonia (M00530)
* Isoleucine biosynthesis, threonine => 2-oxobutanoate => isoleucine (M00570)
* F-type ATPase, prokaryotes and chloroplasts (M00157)
* Phosphate acetyltransferase-acetate kinase pathway, acetyl-CoA => acetate (M00579)
* Leucine biosynthesis, 2-oxoisovalerate => 2-oxoisocaproate (M00432)
* CAM (Crassulacean acid metabolism), dark (M00168)
* Pyruvate oxidation, pyruvate => acetyl-CoA (M00307)
* Arginine biosynthesis, ornithine => arginine (M00844)
* Siroheme biosynthesis, glutamyl-tRNA => siroheme (M00846)
* dTDP-L-Rha biosynthesis, Glc-1P => dTDP-L-Rha (M00793)
* Lipoic acid biosynthesis, plants and bacteria, octanoyl-ACP => dihydrolipoyl-E2/H (M00881)
* Pyrimidine deoxyribonucleotide biosynthesis, UDP => dTTP (M00938)
* Proline degradation, proline => glutamate (M00970)
* Heme biosynthesis, bacteria, glutamyl-tRNA => coproporphyrin III => heme (M00926)
* UDP-GlcNAc biosynthesis, prokaryotes, Fru-6P => UDP-GlcNAc (M00909)
* Pyridoxal phosphate biosynthesis, R5P + glyceraldehyde-3P + glutamine => pyridoxal-P (M00916)
* UDP-MurNAc biosynthesis, Fru-6P => UDP-MurNAc (M00995)
* Ornithine-ammonia cycle (M00978)
* UDP-Galf biosynthesis, UDP-Glc => UDP-Galf (M01004)
* Methylcitrate cycle (M00982)
* GDP-Man biosynthesis, Fru-6P => GDP-Man (M01000)

[Related pathways]
* Glycolysis / Gluconeogenesis; Citrate cycle (TCA cycle); Pentose phosphate pathway; Pentose and glucuronate interconversions; Fructose and mannose metabolism; Galactose metabolism; Ascorbate and aldarate metabolism; Fatty acid biosynthesis; Fatty acid degradation; Mycolic acid biosynthesis; Ubiquinone and other terpenoid-quinone biosynthesis; Oxidative phosphorylation; Arginine biosynthesis; Purine metabolism; Pyrimidine metabolism; Alanine, aspartate and glutamate metabolism; Glycine, serine and threonine metabolism; Monobactam biosynthesis; Cysteine and methionine metabolism; Valine, leucine and isoleucine degradation; Valine, leucine and isoleucine biosynthesis; Lysine biosynthesis; Lysine degradation; Penicillin and cephalosporin biosynthesis; Arginine and proline metabolism; Carbapenem biosynthesis; Histidine metabolism; Tyrosine metabolism; Phenylalanine metabolism; Benzoate degradation; Tryptophan metabolism; Phenylalanine, tyrosine and tryptophan biosynthesis; Novobiocin biosynthesis; Phenazine biosynthesis; beta-Alanine metabolism; Taurine and hypotaurine metabolism; Phosphonate and phosphinate metabolism; Selenocompound metabolism; Cyanoamino acid metabolism; D-Amino acid metabolism; Glutathione metabolism; Starch and sucrose metabolism; Other glycan degradation; Other types of O-glycan biosynthesis; Mannose type O-glycan biosynthesis; Amino sugar and nucleotide sugar metabolism; Streptomycin biosynthesis; Polyketide sugar unit biosynthesis; Acarbose and validamycin biosynthesis; Biosynthesis of various nucleotide sugars; O-Antigen repeat unit biosynthesis; Exopolysaccharide biosynthesis; Peptidoglycan biosynthesis; Teichoic acid biosynthesis; Glycerolipid metabolism; Inositol phosphate metabolism; Glycerophospholipid metabolism; Sulfoquinovose metabolism; Arabinogalactan biosynthesis - Mycobacterium; alpha-Linolenic acid metabolism; Sphingolipid metabolism; Pyruvate metabolism; Xylene degradation; Chloroalkane and chloroalkene degradation; Naphthalene degradation; Glyoxylate and dicarboxylate metabolism; Propanoate metabolism; Styrene degradation; Butanoate metabolism; C5-Branched dibasic acid metabolism; One carbon pool by folate; Methane metabolism; Carbon fixation by Calvin cycle; Other carbon fixation pathways; Thiamine metabolism; Riboflavin metabolism; Vitamin B6 metabolism; Nicotinate and nicotinamide metabolism; Pantothenate and CoA biosynthesis; Biotin metabolism; Lipoic acid metabolism; Folate biosynthesis; Atrazine degradation; Porphyrin metabolism; Terpenoid backbone biosynthesis; Carotenoid biosynthesis; Pinene, camphor and geraniol degradation; Nitrogen metabolism; Sulfur metabolism; Degradation of flavonoids; Biosynthesis of various siderophores; Steroid degradation; Biosynthesis of various plant secondary metabolites; Biosynthesis of unsaturated fatty acids
